Folate biosynthesis - Nocardia farcinica NCTC11134
KEGG pathway nfr00790
Organism: Nocardia farcinica NCTC11134 (Prokaryotes > Bacteria > Actinomycetota > Nocardia)
Derived from the reference map by orthology, which does not show that the pathway is active here.
Class: Metabolism > Metabolism of cofactors and vitamins

Tetrahydrofolate biosynthesis, GTP => THF (module M00126, complete in this genome)
1. GTP => Formamidopyrimidine nucleoside triphosphate. GTP + H2O <=> Formamidopyrimidine nucleoside triphosphate (R00428, EC 3.5.4.16). Catalysed by GTP cyclohydrolase IA: folE_2 (ERS450000_03837), folE_1 (ERS450000_00926).
2. Formamidopyrimidine nucleoside triphosphate => 2,5-Diaminopyrimidine nucleoside triphosphate. Formamidopyrimidine nucleoside triphosphate + H2O <=> 2,5-Diaminopyrimidine nucleoside triphosphate + Formate (R05046, EC 3.5.4.16). Catalysed by GTP cyclohydrolase IA: folE_2, folE_1.
3. 2,5-Diaminopyrimidine nucleoside triphosphate <=> 2,5-Diamino-6-(5'-triphosphoryl-3',4'-trihydroxy-2'-oxopentyl)-amino-4-oxopyrimidine (R05048, EC 3.5.4.16). Catalysed by GTP cyclohydrolase IA: folE_2, folE_1.
4. 2,5-Diamino-6-(5'-triphosphoryl-3',4'-trihydroxy-2'-oxopentyl)-amino-4-oxopyrimidine => 7,8-Dihydroneopterin 3'-triphosphate. 7,8-Dihydroneopterin 3'-triphosphate + H2O <=> 2,5-Diamino-6-(5'-triphosphoryl-3',4'-trihydroxy-2'-oxopentyl)-amino-4-oxopyrimidine (R04639, EC 3.5.4.16). Catalysed by GTP cyclohydrolase IA: folE_2, folE_1.
5. 7,8-Dihydroneopterin 3'-triphosphate => Dihydroneopterin phosphate. Reaction R04638. No gene is listed for this step.
6. Dihydroneopterin phosphate => 7,8-Dihydroneopterin. Reaction R04621. No gene is listed for this step.
- Alternative to steps 5-6: 7,8-Dihydroneopterin 3'-triphosphate => 7,8-Dihydroneopterin. 7,8-Dihydroneopterin 3'-triphosphate + 3 H2O <=> 7,8-Dihydroneopterin + 3 Orthophosphate (R04620, EC 3.1.3.1). Catalysed by alkaline phosphatase D: phoD (ERS450000_05529), pld (ERS450000_00408).
7. 7,8-Dihydroneopterin => 6-(Hydroxymethyl)-7,8-dihydropterin. 7,8-Dihydroneopterin <=> Glycolaldehyde + 6-(Hydroxymethyl)-7,8-dihydropterin (R03504, EC 4.1.2.25). Catalysed by 7,8-dihydroneopterin aldolase/epimerase/oxygenase: folB (ERS450000_03835).
8. 6-(Hydroxymethyl)-7,8-dihydropterin => 6-Hydroxymethyl-7,8-dihydropterin diphosphate. ATP + 6-(Hydroxymethyl)-7,8-dihydropterin <=> AMP + 6-Hydroxymethyl-7,8-dihydropterin diphosphate (R03503, EC 2.7.6.3). Catalysed by 2-amino-4-hydroxy-6-hydroxymethyldihydropteridine diphosphokinase: sulD (ERS450000_03834).
9. From the product of step 7: 6-(Hydroxymethyl)-7,8-dihydropterin => Dihydropteroate. 6-(Hydroxymethyl)-7,8-dihydropterin + 4-Aminobenzoate <=> Dihydropteroate + H2O (R03066, EC 2.5.1.15). Catalysed by dihydropteroate synthase: folP2 (ERS450000_05191), folP1 (ERS450000_03836).
10. From the product of step 8: 6-Hydroxymethyl-7,8-dihydropterin diphosphate => Dihydropteroate. 6-Hydroxymethyl-7,8-dihydropterin diphosphate + 4-Aminobenzoate <=> Diphosphate + Dihydropteroate (R03067, EC 2.5.1.15). Catalysed by dihydropteroate synthase: folP2, folP1.
11. Dihydropteroate => Dihydrofolate. ATP + Dihydropteroate + L-Glutamate <=> ADP + Orthophosphate + Dihydrofolate (R02237, EC 6.3.2.12, 6.3.2.17). Catalysed by dihydrofolate synthase / folylpolyglutamate synthase: fgs (ERS450000_02758).
12. Dihydrofolate <=> Tetrahydrofolate. Tetrahydrofolate + NAD+ <=> Dihydrofolate + NADH + H+ (R00936, EC 1.5.1.3). Catalysed by dihydrofolate reductase: folA (ERS450000_04875). Alternatively: Tetrahydrofolate + NADP+ <=> Dihydrofolate + NADPH + H+ (R00939, EC 1.5.1.3). Catalysed by dihydrofolate reductase: folA.

Molybdenum cofactor biosynthesis, GTP => molybdenum cofactor (module M00880, partly present)
1. GTP => (8S)-3',8-Cyclo-7,8-dihydroguanosine 5'-triphosphate. GTP + S-Adenosyl-L-methionine + Reduced acceptor <=> (8S)-3',8-Cyclo-7,8-dihydroguanosine 5'-triphosphate + 5'-Deoxyadenosine + L-Methionine + Acceptor (R09394, EC 4.1.99.22). Catalysed by GTP 3',8-cyclase: moaA_4 (ERS450000_06118), moaA_3 (ERS450000_05599).
2. (8S)-3',8-Cyclo-7,8-dihydroguanosine 5'-triphosphate => Precursor Z. (8S)-3',8-Cyclo-7,8-dihydroguanosine 5'-triphosphate + H2O <=> Precursor Z + Diphosphate (R11372, EC 4.6.1.17). Catalysed by cyclic pyranopterin monophosphate synthase: moaC (ERS450000_05597).
3. Precursor Z => Molybdopterin. Precursor Z + 2 Thiocarboxy-[sulfur-carrier protein] <=> Molybdopterin + 2 Sulfur-carrier protein (R09395, EC 2.8.1.12). Catalysed by molybdopterin synthase catalytic subunit: moaE1 (ERS450000_05596).
4. Molybdopterin => Adenylated molybdopterin. Reaction R09726. No gene is listed for this step.
5. Adenylated molybdopterin => Molybdoenzyme molybdenum cofactor. Adenylated molybdopterin + Molybdate <=> Molybdoenzyme molybdenum cofactor + AMP + H2O (R09735, EC 2.10.1.1). Catalysed by molybdopterin molybdotransferase: moeA_1 (ERS450000_04952), moeA_3 (ERS450000_05598).

Further reactions
- GTP => 2,5-Diamino-6-(5-phospho-D-ribosylamino)pyrimidin-4(3H)-one. GTP + 4 H2O <=> Formate + 2,5-Diamino-6-(5-phospho-D-ribosylamino)pyrimidin-4(3H)-one + 2 Orthophosphate (R00425, EC 3.5.4.25). Catalysed by GTP cyclohydrolase II: ribA (ERS450000_01181); 3,4-dihydroxy 2-butanone 4-phosphate synthase / GTP cyclohydrolase II: ribBA (ERS450000_00456).
- 7,8-Dihydroneopterin => 7,8-Dihydroxanthopterin. 7,8-Dihydroneopterin + Oxygen <=> 7,8-Dihydroxanthopterin + Formate + Glycolaldehyde (R11037, EC 1.13.11.81). Catalysed by 7,8-dihydroneopterin aldolase/epimerase/oxygenase: folB.
- 7,8-Dihydroneopterin <=> 7,8-Dihydromonapterin (R11073, EC 5.1.99.8). Catalysed by 7,8-dihydroneopterin aldolase/epimerase/oxygenase: folB.
- Dihydrofolate <=> Folate. Dihydrofolate + NAD+ <=> Folate + NADH + H+ (R02235, EC 1.5.1.3). Catalysed by dihydrofolate reductase: folA.
- Folate => Tetrahydrofolate. Tetrahydrofolate + 2 NAD+ <=> Folate + 2 NADH + 2 H+ (R00937, EC 1.5.1.3). Catalysed by dihydrofolate reductase: folA.
- Tetrahydrofolate <=> THF-L-glutamate. ATP + Tetrahydrofolate + L-Glutamate <=> ADP + Orthophosphate + THF-L-glutamate (R00942, EC 6.3.2.17). Catalysed by dihydrofolate synthase / folylpolyglutamate synthase: fgs.
- Folate => Tetrahydrofolate. Tetrahydrofolate + 2 NADP+ <=> Folate + 2 NADPH + 2 H+ (R00940, EC 1.5.1.3). Catalysed by dihydrofolate reductase: folA.
- Dihydrofolate <=> Folate. Dihydrofolate + NADP+ <=> Folate + NADPH + H+ (R02236, EC 1.5.1.3). Catalysed by dihydrofolate reductase: folA.
- Tetrahydrobiopterin => 4a-Hydroxytetrahydrobiopterin. L-Phenylalanine + Tetrahydrobiopterin + Oxygen <=> L-Tyrosine + 4a-Hydroxytetrahydrobiopterin (R07211, EC 1.14.16.1). Catalysed by phenylalanine-4-hydroxylase: phhA (ERS450000_03175).
- 4a-Hydroxytetrahydrobiopterin => Dihydrobiopterin. 4a-Hydroxytetrahydrobiopterin <=> Dihydrobiopterin + H2O (R04734, EC 4.2.1.96). Catalysed by 4a-hydroxytetrahydrobiopterin dehydratase: ERS450000_01346, ERS450000_05167.
- 7,8-Dihydrobiopterin => Tetrahydrobiopterin. Tetrahydrobiopterin + NADP+ <=> 7,8-Dihydrobiopterin + NADPH + H+ (R11765, EC 1.5.1.3). Catalysed by dihydrofolate reductase: folA.
- Chorismate => 4-Amino-4-deoxychorismate. Chorismate + L-Glutamine <=> 4-Amino-4-deoxychorismate + L-Glutamate (R01716, EC 2.6.1.85). Catalysed by para-aminobenzoate synthetase component II: pabA (ERS450000_04167); para-aminobenzoate synthetase: pabB (ERS450000_02560).
- 4-Amino-4-deoxychorismate => 4-Aminobenzoate. 4-Amino-4-deoxychorismate <=> 4-Aminobenzoate + Pyruvate (R05553, EC 4.1.3.38). Catalysed by 4-amino-4-deoxychorismate lyase: dat (ERS450000_03635).
- THF-polyglutamate <=> THF-polyglutamate. ATP + THF-polyglutamate(n) + L-Glutamate <=> ADP + Orthophosphate + THF-polyglutamate(n+1) (R04241, EC 6.3.2.17). Catalysed by dihydrofolate synthase / folylpolyglutamate synthase: fgs.

Compounds on the reference map, across all species
GTP; Tetrahydrofolate; 5-Phospho-alpha-D-ribose 1-diphosphate; 4-Hydroxybenzoate; Chorismate; Glycolaldehyde; Dihydrobiopterin; Tetrahydrobiopterin; Dihydrofolate; Folate; 4-Aminobenzoate; Sepiapterin; Dihydropteroate; 5,6,7,8-Tetrahydromethanopterin; 6-(Hydroxymethyl)-7,8-dihydropterin; 2,5-Diamino-6-(5-phospho-D-ribosylamino)pyrimidin-4(3H)-one; Pyrimidodiazepine; 7,8-Dihydrobiopterin; THF-polyglutamate; 6-Pyruvoyltetrahydropterin; 6-Lactoyl-5,6,7,8-tetrahydropterin; 6-Hydroxymethyl-7,8-dihydropterin diphosphate; 7,8-Dihydroneopterin; 7,8-Dihydroneopterin 3'-triphosphate; Formamidopyrimidine nucleoside triphosphate; 2,5-Diaminopyrimidine nucleoside triphosphate; Molybdopterin; Dihydroneopterin phosphate; Neopterin; 7,8-Dihydromethanopterin; 2,5-Diamino-6-(5'-triphosphoryl-3',4'-trihydroxy-2'-oxopentyl)-amino-4-oxopyrimidine; Biopterin; THF-L-glutamate; 4-Amino-4-deoxychorismate; 4a-Hydroxytetrahydrobiopterin; 7-Cyano-7-carbaguanine; 7-Aminomethyl-7-carbaguanine; Molybdoenzyme molybdenum cofactor; Precursor Z; Tetrahydrosarcinapterin; Adenylated molybdopterin; Guanylyl molybdenum cofactor; 6-Carboxy-5,6,7,8-tetrahydropterin; 7-Carboxy-7-carbaguanine; L-threo-Tetrahydrobiopterin; 4-(beta-D-Ribofuranosyl)aniline 5'-phosphate; N-[(7,8-Dihydropterin-6-yl)methyl]-4-(beta-D-ribofuranosyl)aniline 5'-phosphate; 7,8-Dihydroneopterin 2'-phosphate; 7,8-Dihydroneopterin 2',3'-cyclic phosphate; 5,6,7,8-Tetrahydromonapterin; 7,8-Dihydromonapterin; 7,8-Dihydroxanthopterin; 7,8-Dihydromonapterin 3'-triphosphate; 4-(beta-D-Ribofuranosyl)phenol 5'-phosphate; (8S)-3',8-Cyclo-7,8-dihydroguanosine 5'-triphosphate; Cytidylyl molybdenum cofactor; Thio-molybdenum cofactor; 6-(1'-Hydroxy-2'-oxopropyl)-tetrahydropterin

Modules complete in this genome
- Tetrahydrofolate biosynthesis, GTP => THF (M00126)

Related pathways
- Purine metabolism; Benzoate degradation; Phenylalanine, tyrosine and tryptophan biosynthesis; One carbon pool by folate; Methane metabolism
